One subsystem of Lactobacillus iners LactinV 01V1-a (Tjmoutinho/Lactobacillus), a genome-scale metabolic model of Lactobacillus iners: 5 reactions and 5 genes.
The model file names no subsystems; reactions are grouped by the subsystem or pathway that their identifiers have in BiGG, VMH, KEGG or MetaCyc, so a group may be only a fragment of its pathway.

- H2O + 5-Methylthioadenosine <=> Adenine + 5-Methylthio-D-ribose in the cytosol. Methylthioadenosine methylthioribohydrolase (EC 3.2.2.16, 3.2.2.9), encoded by 879297_._3_._peg_._1191 and 879297_._3_._peg_._1191.
- H2O + S-Adenosyl-homocysteine <=> Adenine + S-Ribosylhomocysteine in the cytosol. S-Adenosyl-L-homocysteine homocysteinylribohydrolase (EC 3.2.2.9), encoded by 879297_._3_._peg_._1191 and 879297_._3_._peg_._1191.
- H2O + ATP + L-Methionine => Phosphate + PPi + S-Adenosyl-L-methionine + H+ in the cytosol. ATP:L-methionine S-adenosyltransferase (EC 2.5.1.6), encoded by 879297_._3_._peg_._762.
- NAD + 3-Mercaptolactate <=> NADH + H+ + Mercaptopyruvate in the cytosol. 3-Mercaptolactate:NAD+ oxidoreductase (EC 1.1.1.27), encoded by 879297_._3_._peg_._1154 or 879297_._3_._peg_._1469.
- H2O + S-Adenosyl-homocysteine <=> Homocysteine + Adenosine in the cytosol. S-Adenosyl-L-homocysteine hydrolase (EC 3.3.1.1), encoded by 879297_._3_._peg_._826.

Subsystem: Cysteine and methionine metabolism